One subsystem of blankName (saracardoso/Metabolic_Models), a genome-scale metabolic model of Homo sapiens: 49 reactions and 16 genes.

reaction | equation | compartment | EC | gene rule | PMID
MAR08275 | LacCer pool + UDP-N-acetylglucosamine -> H+ + lc3Cer + UDP | Golgi apparatus | 2.4.1.206 | B3GNT5 | -
MAR08276 | lc3Cer + UDP-galactose -> H+ + lc4Cer + UDP | Golgi apparatus | 2.4.1.- | B3GALT5 | -
MAR08262 | GDP-L-fucose + lc4Cer -> GDP + H+ + type I H glycolipid | Golgi apparatus | 2.4.1.69 | FUT1 or FUT2 | -
MAR08263 | type I H glycolipid + UDP-N-acetyl-D-galactosamine -> H+ + type I A glycolipid + UDP | Golgi apparatus | - | ABO | - Closed in the default model.
MAR08264 | GDP-L-fucose + type I A glycolipid -> fucacgalfucgalacglcgalgluside heparan sulfate + GDP + H+ | Golgi apparatus | 2.4.1.65 | FUT5 or FUT6 or FUT3 | - Closed in the default model.
MAR08267 | type I H glycolipid + UDP-galactose -> H+ + type I B glycolipid + UDP | Golgi apparatus | 2.4.1.40 | ABO | - Closed in the default model.
MAR08268 | GDP-L-fucose + type I B glycolipid -> fucgalfucgalacglcgalgluside heparan sulfate + GDP + H+ | Golgi apparatus | 2.4.1.65 | FUT5 or FUT6 or FUT3 | - Closed in the default model.
MAR08271 | GDP-L-fucose + type I H glycolipid -> GDP + glycolipid + H+ | Golgi apparatus | 2.4.1.65 | FUT5 or FUT6 or FUT3 | - Closed in the default model.
Fucosyltransferase 3 (Galactoside 3 (4)-L-Fucosyltransferase, Lewis Blood Group Included) 1 | GDP-L-fucose + type I H glycolipid -> GDP + H+ + Leb Glycolipid | Golgi apparatus | 2.4.1.65 | FUT3 | 12424536, 12493760, 1977660
MAR08318 | CMP-N-acetylneuraminate + lc4Cer -> acngalacglcgalgluside heparan sulfate + CMP + H+ | Golgi apparatus | 2.4.99.6 | ST3GAL4 or ST3GAL3 | -
MAR08319 | acngalacglcgalgluside heparan sulfate + GDP-L-fucose -> GDP + H+ + IV3Neu5Ac,III4Fuc-Lc4Cer | Golgi apparatus | - | FUT3 | -
MAR08277 | lc3Cer + UDP-galactose -> H+ + lactoneotetraosylceramide + UDP | Golgi apparatus | 2.4.1.- | B3GNT3 | -
MAR08278 | lactoneotetraosylceramide + UDP-N-acetylglucosamine -> H+ + nLc5Cer + UDP | Golgi apparatus | 2.4.1.- | B3GNT2 | -
MAR08279 | nLc5Cer [Golgi apparatus] + UDP-galactose [Golgi apparatus] -> H+ [Golgi apparatus] + nLc6Cer [cytosol] + UDP [Golgi apparatus] | several | 2.4.1.- | B3GNT3 | - Closed in the default model.
UDP-GlcNac:Betagal Beta-1, 3-N-Acetylglucosaminyltransferase 3, Golgi Apparatus | nLc5Cer + UDP-galactose -> H+ + nLc6Cer + UDP | Golgi apparatus | - | B3GNT3 | 10072769
MAR08291 | GDP-L-fucose + nLc6Cer -> GDP + H+ + VI2Fuc-nLc6 | Golgi apparatus | 2.4.1.69 | FUT1 or FUT2 | - Closed in the default model.
MAR08292 | UDP-N-acetyl-D-galactosamine + VI2Fuc-nLc6 -> acgalfucgalacglcgal14acglcgalgluside heparan sulfate + H+ + UDP | Golgi apparatus | 2.4.1.40 | ABO | - Closed in the default model.
MAR08293 | acgalfucgalacglcgal14acglcgalgluside heparan sulfate + UDP-galactose -> galacgalfucgalacglcgal14acglcgalgluside heparan sulfate + H+ + UDP | Golgi apparatus | 2.4.1.- | B3GNT3 | - Closed in the default model.
MAR08294 | galacgalfucgalacglcgal14acglcgalgluside heparan sulfate + GDP-L-fucose -> fucgalacgalfucgalacglcgal14acglcgalgluside heparan sulfate + GDP + H+ | Golgi apparatus | 2.4.1.69 | FUT1 or FUT2 | - Closed in the default model.
MAR08295 | fucgalacgalfucgalacglcgal14acglcgalgluside heparan sulfate + UDP-N-acetyl-D-galactosamine -> H+ + type IIIAb + UDP | Golgi apparatus | 2.4.1.40 | ABO | - Closed in the default model.
MAR08298 | UDP-galactose + VI2Fuc-nLc6 -> galfucgalacglcgal14acglcgalgluside heparan sulfate + H+ + UDP | Golgi apparatus | 2.4.1.40 | ABO | - Closed in the default model.
MAR08330 | GDP-L-fucose + VI2Fuc-nLc6 -> fucfucgalacglcgal14acglcgalgluside heparan sulfate + GDP + H+ | Golgi apparatus | 2.4.1.- | FUT9 | - Closed in the default model.
MAR08331 | fucfucgalacglcgal14acglcgalgluside heparan sulfate + GDP-L-fucose -> fucfucfucgalacglcgal14acglcgalgluside heparan sulfate + GDP + H+ | Golgi apparatus | 2.4.1.- | FUT9 | - Closed in the default model.
MAR08305 | nLc6Cer + UDP-N-acetylglucosamine -> H+ + nLc7Cer + UDP | Golgi apparatus | - | B3GNT2 | -
MAR08306 | nLc7Cer + UDP-galactose -> H+ + nLc8Cer + UDP | Golgi apparatus | 2.4.1.- | B3GNT3 | -
MAR08307 | GDP-L-fucose + nLc8Cer -> fucgalacglc13galacglcgal14acglcgalgluside heparan sulfate + GDP + H+ | Golgi apparatus | 2.4.1.- | FUT9 | -
MAR08308 | fucgalacglc13galacglcgal14acglcgalgluside heparan sulfate + GDP-L-fucose -> fucfucgalacglc13galacglcgal14acglcgalgluside heparan sulfate + GDP + H+ | Golgi apparatus | 2.4.1.- | FUT9 | -
MAR08309 | fucfucgalacglc13galacglcgal14acglcgalgluside heparan sulfate + GDP-L-fucose -> fucfucfucgalacglc13galacglcgal14acglcgalgluside heparan sulfate + GDP + H+ | Golgi apparatus | 2.4.1.- | FUT9 | -
MAR08316 | nLc6Cer + UDP-N-acetylglucosamine -> G00077 + H+ + UDP | Golgi apparatus | 2.4.1.150 | GCNT2 | -
MAR08317 | G00077 [Golgi apparatus] + UDP-galactose [Golgi apparatus] -> H+ [cytosol] + iso-nLc8Cer [cytosol] + UDP [Golgi apparatus] | several | 2.4.1.- | B3GNT3 | -
UDP-GlcNac:Betagal Beta-1, 3-N-Acetylglucosaminyltransferase 3, Golgi Apparatus | G00077 + UDP-galactose -> H+ + UDP + I-Antigen | Golgi apparatus | - | B3GNT3 | 10072769 Closed in the default model.
Galactoside 2-Alpha-L-Fucosyltransferase 1 | 2 GDP-L-fucose + I-Antigen -> fucfucgalacglcgalacglcgal14acglcgalgluside heparan sulfate + 2 GDP + 2 H+ | Golgi apparatus | 2.4.1.69 | FUT1 | 2118655 Closed in the default model.
MAR08302 | fucfucgalacglcgalacglcgal14acglcgalgluside heparan sulfate + 2 UDP-galactose -> galgalfucfucgalacglcgalacglcgal14acglcgalgluside heparan sulfate + 2 H+ + 2 UDP | Golgi apparatus | 2.4.1.40 | ABO | - Closed in the default model.
MAR08332 | GDP-L-fucose + nLc6Cer -> GDP + H+ + V3Fuc-nLc6Cer | Golgi apparatus | 2.4.1.- | FUT9 | - Closed in the default model.
MAR08333 | GDP-L-fucose + V3Fuc-nLc6Cer -> fucfuc132galacglcgal14acglcgalgluside heparan sulfate + GDP + H+ | Golgi apparatus | 2.4.1.- | FUT9 | - Closed in the default model.
MAR08334 | GDP-L-fucose + nLc6Cer -> GDP + H+ + III3Fuc-nLc6Cer | Golgi apparatus | 2.4.1.- | FUT9 | - Closed in the default model.
MAR08337 | CMP-N-acetylneuraminate + nLc6Cer -> CMP + H+ + VI3NeuAc-nLc6Cer | Golgi apparatus | 2.4.99.10 | ST3GAL6 | -
MAR08280 | GDP-L-fucose + lactoneotetraosylceramide -> GDP + H+ + type II H glycolipid | Golgi apparatus | 2.4.1.69 | FUT1 or FUT2 | - Closed in the default model.
MAR08281 | type II H glycolipid + UDP-galactose -> galfuc12gal14acglcgalgluside heparan sulfate + H+ + UDP | Golgi apparatus | 2.4.1.40 | ABO | - Closed in the default model.
MAR08284 | type II H glycolipid + UDP-N-acetyl-D-galactosamine -> acgalfuc12gal14acglcgalgluside heparan sulfate + H+ + UDP | Golgi apparatus | 2.4.1.40 | ABO | - Closed in the default model.
MAR08285 | acgalfuc12gal14acglcgalgluside heparan sulfate + UDP-galactose -> galacgalfuc12gal14acglcgalgluside heparan sulfate + H+ + UDP | Golgi apparatus | 2.4.1.- | B3GNT3 | - Closed in the default model.
MAR08286 | galacgalfuc12gal14acglcgalgluside heparan sulfate + GDP-L-fucose -> GDP + H+ + type III H glycolipid | Golgi apparatus | 2.4.1.69 | FUT1 or FUT2 | - Closed in the default model.
MAR08288 | type III H glycolipid + UDP-N-acetyl-D-galactosamine -> H+ + type III A glycolipid + UDP | Golgi apparatus | 2.4.1.40 | ABO | - Closed in the default model.
MAR08287 | GDP-L-fucose + type II H glycolipid -> GDP + glycolipid + H+ | Golgi apparatus | 2.4.1.- | FUT9 | - Closed in the default model.
Alpha- (1, 3)-Fucosyltransferase | GDP-L-fucose + type II H glycolipid -> GDP + H+ + Ley Glycolipid | Golgi apparatus | 2.4.1.152 | FUT9 | 10386598 Closed in the default model.
MAR08322 | GDP-L-fucose + lactoneotetraosylceramide -> GDP + H+ + lacto-N-fucopentaosyl-III-ceramide | Golgi apparatus | 2.4.1.- | FUT9 | - Closed in the default model.
MAR08325 | CMP-N-acetylneuraminate + lactoneotetraosylceramide -> CMP + H+ + sialyl-3-paragloboside | Golgi apparatus | 2.4.99.10 | ST3GAL6 | -
MAR08326 | GDP-L-fucose + sialyl-3-paragloboside -> GDP + H+ + IV3NeuAc,III3Fuc-nLc4Cer | Golgi apparatus | 2.4.1.- | FUT9 | - Closed in the default model.
MAR08327 | CMP-N-acetylneuraminate + sialyl-3-paragloboside -> 3,8-LD1 + CMP + H+ | Golgi apparatus | 2.4.99.- | ST8SIA5 | -

Genes: FUT1, FUT2, ABO, FUT5, FUT6, FUT3, B3GNT5, B3GALT5, B3GNT3, B3GNT2, FUT9, GCNT2, ST3GAL4, ST3GAL3, ST3GAL6, ST8SIA5

Subsystem: Blood group biosynthesis